Path2Models BMID000000142683: One carbon pool by folate
Organism: Bifidobacterium asteroides (strain PRL2011)
23 reactions and 11 genes.
The model assigns no subsystems; reactions are grouped by the KEGG pathway of their KEGG reaction, so a group may be only a fragment of its pathway. Arrows are two-way because the pipeline did not curate directions.

- (6R)-5,10-methylenetetrahydrofolate + dUMP ⇌ dTMP + dihydrofolate(2-) in the intracellular. 5,10-Methylenetetrahydrofolate:dUMP C-methyltransferase (EC 2.1.1.45), encoded by BAST_1268.
- H(+) + NADH(2-) + dihydrofolate(2-) ⇌ (6S)-5,6,7,8-tetrahydrofolate + NAD(+) in the intracellular. 5,6,7,8-tetrahydrofolate:NAD+ oxidoreductase (EC 1.5.1.3), encoded by BAST_1267.
- H(+) + NADH(2-) + folate ⇌ dihydrofolate(2-) + NAD(+) in the intracellular. dihydrofolate:NAD+ oxidoreductase (EC 1.5.1.3), encoded by BAST_1267.
- H(+) + dihydrofolate(2-) + NADPH ⇌ NADP(+) + (6S)-5,6,7,8-tetrahydrofolate in the intracellular. 5,6,7,8-tetrahydrofolate:NADP+ oxidoreductase (EC 1.5.1.3), encoded by BAST_1267.
- H(+) + NADPH + folate ⇌ dihydrofolate(2-) + NADP(+) in the intracellular. dihydrofolate:NADP+ oxidoreductase (EC 1.5.1.3), encoded by BAST_1267.
- H(+) + (6R)-5,10-methylenetetrahydrofolate + NADPH ⇌ 5-methyltetrahydrofolate(2-) + NADP(+) in the intracellular. 5-methyltetrahydrofolate:NADP+ oxidoreductase (EC 1.5.1.20, 1.7.99.5), encoded by BAST_0837.
- H(+) + NADH(2-) + (6R)-5,10-methylenetetrahydrofolate ⇌ 5-methyltetrahydrofolate(2-) + NAD(+) in the intracellular. 5-methyltetrahydrofolate:NAD+ oxidoreductase (EC 1.5.1.20), encoded by BAST_0837.
- L-methionine zwitterion + (6S)-5,6,7,8-tetrahydrofolate ⇌ homocysteine zwitterion + 5-methyltetrahydrofolate(2-) in the intracellular. 5-Methyltetrahydrofolate:L-homocysteine S-methyltransferase (EC 2.1.1.13, 2.1.1.14), encoded by BAST_0838.
- 2 H(+) + 2 reduced ferredoxin + (6R)-5,10-methylenetetrahydrofolate ⇌ 2 oxidized ferredoxin + 5-methyltetrahydrofolate(2-) in the intracellular. 5-methyltetrahydrofolate:ferredoxin oxidoreductase (EC 1.5.7.1), encoded by BAST_0837.
- 2 H(+) + 2 NADH(2-) + folate ⇌ (6S)-5,6,7,8-tetrahydrofolate + 2 NAD(+) in the intracellular. 5,6,7,8-tetrahydrofolate:NAD+ oxidoreductase (EC 1.5.1.3), encoded by BAST_1267.
- (6R)-5,10-methylenetetrahydrofolate + NAD(+) ⇌ NADH(2-) + (6R)-5,10-methenyltetrahydrofolate in the intracellular. 5,10-methylenetetrahydrofolate:NAD+ oxidoreductase (EC 1.5.1.15, 1.5.1.5), encoded by BAST_0941.
- H2O + N(1)-(5-phospho-D-ribosyl)glycinamide(1-) + (6R)-5,10-methenyltetrahydrofolate ⇌ 2 H(+) + N(2)-formyl-N(1)-(5-phospho-D-ribosyl)glycinamide(2-) + (6S)-5,6,7,8-tetrahydrofolate in the intracellular. R04326 (EC 2.1.2.2), encoded by BAST_1153.
- H(+) + N(2)-formyl-N(1)-(5-phospho-D-ribosyl)glycinamide(2-) + (6S)-5,6,7,8-tetrahydrofolate ⇌ 10-formyltetrahydrofolate(2-) + N(1)-(5-phospho-D-ribosyl)glycinamide(1-) in the intracellular. 10-Formyltetrahydrofolate:5'-phosphoribosylglycinamide formyltransferase (EC 2.1.2.2), encoded by BAST_1153 or BAST_0786 or BAST_1526.
- 10-formyltetrahydrofolate(2-) + 5-amino-1-(5-phospho-D-ribosyl)imidazole-4-carboxamide(2-) ⇌ 5-formamido-1-(5-phospho-D-ribosyl)imidazole-4-carboxamide(2-) + (6S)-5,6,7,8-tetrahydrofolate in the intracellular. 10-Formyltetrahydrofolate:5'-phosphoribosyl-5-amino-4-imidazolecarboxamide formyltransferase (EC 2.1.2.3), encoded by BAST_0786 or BAST_1153 or BAST_1526.
- (6R)-5,10-methylenetetrahydrofolate + H2O + glycine ⇌ L-serine + (6S)-5,6,7,8-tetrahydrofolate in the intracellular. 5,10-Methylenetetrahydrofolate:glycine hydroxymethyltransferase (EC 2.1.2.1), encoded by BAST_0686.
- (6S)-5,6,7,8-tetrahydrofolate + N-formylmethionyl-tRNA(fMet) ⇌ 10-formyltetrahydrofolate(2-) + Met-tRNA(Met) in the intracellular. 10-Formyltetrahydrofolate:L-methionyl-tRNA N-formyltransferase (EC 2.1.2.9), encoded by BAST_1111.
- H2O + (6R)-5,10-methenyltetrahydrofolate ⇌ H(+) + 10-formyltetrahydrofolate(2-) in the intracellular. 5,10-Methenyltetrahydrofolate 5-hydrolase (decyclizing) (EC 3.5.4.9, 6.3.4.3), encoded by BAST_0941.
- ATP + formate + (6S)-5,6,7,8-tetrahydrofolate ⇌ 10-formyltetrahydrofolate(2-) + ADP + phosphate in the intracellular. Formate:tetrahydrofolate ligase (ADP-forming) (EC 3.5.4.9, 6.3.4.3), encoded by BAST_1526 or BAST_0786 or BAST_1153.
- 2 H(+) + 2 NADPH + folate ⇌ 2 NADP(+) + (6S)-5,6,7,8-tetrahydrofolate in the intracellular. 5,6,7,8-tetrahydrofolate:NADP+ oxidoreductase (EC 1.5.1.3), encoded by BAST_1267.
- (6R)-5,10-methylenetetrahydrofolate + NADP(+) ⇌ (6R)-5,10-methenyltetrahydrofolate + NADPH in the intracellular. 5,10-methylenetetrahydrofolate:NADP+ oxidoreductase (EC 1.5.1.5), encoded by BAST_0941.
- H(+) + ATP + 5-Formyltetrahydrofolate ⇌ H(+) + (6R)-5,10-methenyltetrahydrofolate + ADP + phosphate in the intracellular. 5-Formyltetrahydrofolate cyclo-ligase (ADP-forming) (EC 6.3.3.2), encoded by BAST_1391.
- D-alanine zwitterion + (6R)-5,10-methylenetetrahydrofolate + H2O ⇌ 2-methylserine zwitterion + (6S)-5,6,7,8-tetrahydrofolate in the intracellular. 5,10-Methylenetetrahydrofolate:D-alanine 2-hydroxymethyltransferase (EC 2.1.2.7), encoded by BAST_0686.
- NH4(+) + dihydrolipoylprotein + (6R)-5,10-methylenetetrahydrofolate ⇌ (6S)-5,6,7,8-tetrahydrofolate + S(8)-aminomethyldihydrolipoylprotein in the intracellular. S-aminomethyldihydrolipoylprotein:(6S)-tetrahydrofolate aminomethyltransferase (ammonia-forming) (EC 2.1.2.10), encoded by BAST_0686.

Genes: BAST_1153, BAST_0786, BAST_1526, BAST_1268, BAST_0686, BAST_1267, BAST_0837, BAST_0941, BAST_1391, BAST_1111, BAST_0838